Glyoxylate and dicarboxylate metabolism in Escherichia coli 96 0107
Subsystem of AGORA2 Escherichia coli 96 0107, a genome-scale metabolic model of Escherichia coli 96 0107, version 2.01. It holds 16 reactions and 34 genes.

1. 2-Hydroxy-3-oxoadipate glyoxylate-lyase (carboxylating) (2H3OGL)
   2-Hydroxy-3-oxoadipate + CO2 <-> 2-Oxoglutarate + glyoxylate + H+  (cytosol)
   Genes: BD89_RS09975

2. glyoxalate carboligase (GLXCL), EC 4.1.1.47
   2 glyoxylate + H+ -> 2-Hydroxy-3-oxopropanoate + CO2  (cytosol)
   Genes: BD89_RS20785 or WP_001096881.1

3. hydroxypyruvate isomerase (HPYRI), EC 5.3.1.22
   3-hydroxypyruvate <-> 2-Hydroxy-3-oxopropanoate  (cytosol)
   Genes: BD89_RS20780 or WP_000943570.1

4. tartronate semialdehyde reductase irreversible (TRSAR)
   2-Hydroxy-3-oxopropanoate + H+ + NADH -> D-glycerate + NAD+  (cytosol)
   Genes: (WP_001303675.1 or WP_000765822.1 or BD89_RS05925 or BD89_RS20775) or (BD89_RS20775 or BD89_RS05925 or WP_000765822.1 or WP_001303675.1)

5. Glycerate Kinase (GLYCK2), EC 2.7.1.165, 2.7.1.31
   ATP + D-glycerate -> D-Glycerate 2-phosphate + ADP + H+  (cytosol)
   Genes: BD89_RS09250 or BD89_RS13660

6. tartronate semialdehyde reductase, NADP (TRSARry), EC 1.1.1.60
   2-Hydroxy-3-oxopropanoate + H+ + NADPH <-> D-glycerate + NADP+  (cytosol)
   Genes: (WP_000765822.1 or WP_001303675.1 or BD89_RS20775 or BD89_RS05925) or (WP_000765822.1 or WP_001303675.1 or BD89_RS20775 or BD89_RS05925)

7. Glyoxylate Oxidase (GLXO1)
   glyoxylate + H2O + NAD+ -> 2 H+ + NADH + oxalate(2-)  (cytosol)
   Genes: WP_001301920.1 or WP_000153502.1 or WP_000115947.1 or WP_001075665.1 or WP_000048659.1

8. Glyoxylate synthase, reversible (GLXS), EC 2.3.3.9
   CoA + H+ + L-malate <-> Acetyl-CoA + glyoxylate + H2O  (cytosol)
   Genes: 1005415.3.4941_44.peg

9. Formate Dehydrogenase (FDH), EC 1.2.1.2
   Formate + NAD+ -> CO2 + NADH  (cytosol)
   Genes: BD89_RS14505 or (BD89_RS14515 or BD89_RS14520) or BD89_RS14510 or BD89_RS14380 or BD89_RS01985 or BD89_RS01980 or BD89_RS01965

10. Glycolaldehyde dehydrogenase (GCALDDr), EC 1.2.1.21
   glycolaldehyde + H2O + NAD+ <-> glycolate + 2 H+ + NADH  (cytosol)
   Genes: BD89_RS14785

11. lacaldehyde reductase (S-propane-1,2-diol forming) (LCARS), EC 1.1.1.77
   H+ + (S)-lactaldehyde + NADH <-> (S)-propane-1,2-diol + NAD+  (cytosol)
   Genes: (WP_000013588.1 or BD89_RS07560) or (WP_000013588.1 or BD89_RS07560)

12. Phosphoglycolate Phosphatase (PGLYCP), EC 3.1.3.18
   2-phosphonatoglycolate(3-) + H2O -> glycolate + phosphate  (cytosol)
   Genes: WP_000032691.1 or BD89_RS04805

13. (R,R)-tartrate carboxy-lyase (D-glycerate-forming), irreversible (TARCGLYLi)
   H+ + L-tartrate -> CO2 + D-glycerate  (cytosol)
   Genes: BD89_RS12845 and BD89_RS12845

14. L(+)-tartrate dehydratase (TARTD), EC 4.2.1.32
   L-tartrate -> H2O + Oxaloacetate  (cytosol)
   Genes: BD89_RS06215 or BD89_RS06220

15. tartrate dehydrogenase (TARTRDH), EC 1.1.1.93
   NAD+ + L-tartrate <-> H+ + NADH + Oxaloglycolate  (cytosol)
   Genes: (BD89_RS12845 and BD89_RS12845) or (BD89_RS12845 or WP_000978495.1)

16. meso-Tartaric acid:NAD+ oxidoreductase (TARTRDH2), EC 1.1.1.93
   NAD+ + meso-Tartrate <-> H+ + NADH + Oxaloglycolate  (cytosol)
   Genes: (BD89_RS12845 and BD89_RS12845) or (WP_000978495.1 or BD89_RS12845)

Genes: BD89_RS09975, BD89_RS14505, BD89_RS14515, BD89_RS14520, BD89_RS14510, BD89_RS14380, BD89_RS01985, BD89_RS01980, BD89_RS01965, BD89_RS14785, BD89_RS20785, WP_001096881.1, WP_001301920.1, WP_000153502.1, WP_000115947.1, WP_001075665.1, WP_000048659.1, 1005415.3.4941_44.peg, BD89_RS09250, BD89_RS13660, BD89_RS20780, WP_000943570.1, WP_000013588.1, BD89_RS07560, WP_000032691.1, BD89_RS04805, BD89_RS12845, BD89_RS06215, BD89_RS06220, WP_000978495.1, WP_001303675.1, WP_000765822.1, BD89_RS05925, BD89_RS20775